One subsystem of SRR9275304.asm1 (Gibbons-Lab/2021_microbiome_course_data), a genome-scale metabolic model of an organism or community that the file does not name: 3 reactions and 4 genes.
The model file names no subsystems; reactions are grouped by the subsystem or pathway that their identifiers have in BiGG, VMH, KEGG or MetaCyc, so a group may be only a fragment of its pathway.

1. Phosphoribosylamine---glycine ligase, EC 6.3.4.13
   ATP + Glycine + 5-Phospho-beta-D-ribosylamine <-> ADP + N1-(5-Phospho-D-ribosyl)glycinamide + H+ + Phosphate  (cytosol)
   Genes: k141_38_32
   KEGG R04144; MetaNetX MNXR103139

2. Phosphoribosylformylglycinamidine cyclo-ligase, EC 6.3.3.1
   ATP + 2-(Formamido)-N1-(5-phospho-D-ribosyl)acetamidine -> ADP + 5-amino-1-(5-phospho-D-ribosyl)imidazole + Phosphate + H+  (cytosol)
   Genes: k141_38_33
   Rhea 23032, 23033; MetaNetX MNXR138720

3. Phosphoribosylaminoimidazole carboxylase  ATP dependent
   5-amino-1-(5-phospho-D-ribosyl)imidazole + ATP + CO2 + H2O -> 5-amino-1-(5-phospho-D-ribosyl)imidazole-4-carboxylate + ADP + 2 H+ + Phosphate  (cytosol)
   Genes: k141_38_25 and k141_38_26
   MetaNetX MNXR95643

Subsystem: Purine metabolism (De novo)